ATLASmodel_new (apachecolab/GEM-Generation-Pipeline): Reactions with no subsystem (part 179 of 453)
Organism: an organism or community that the file does not name
133845 reactions.

44869. R49414
   L-Methionine + 2,5-Dioxopentanoate <=> L-Glutamate 5-semialdehyde + 4-Methylthio-2-oxobutanoic acid

44870. R49441
   L-Ornithine + 4-Methylthio-2-oxobutanoic acid <=> L-Methionine + L-Glutamate 5-semialdehyde

44871. R49519
   L-Ornithine + Glyoxal <=> L-Glutamate 5-semialdehyde + Aminoacetaldehyde

44872. R49521
   L-Ornithine + 3''-Deamino-3''-oxonicotianamine <=> L-Glutamate 5-semialdehyde + Nicotianamine

44873. R49529
   L-Ornithine + Succinic aldehyde <=> 4-Aminobutyraldehyde + L-Glutamate 5-semialdehyde

44874. R49531
   L-Ornithine + Hydroxypyruvaldehyde phosphate <=> L-Glutamate 5-semialdehyde + 3-Amino-2-oxopropyl phosphate

44875. R49535
   L-Ornithine + 2-Oxo-9-methylthiononanoic acid <=> L-Glutamate 5-semialdehyde + Pentahomomethionine

44876. R49537
   L-Ornithine + Pyruvophenone <=> L-Glutamate 5-semialdehyde + D-Cathinone

44877. R49539
   L-Ornithine + 2-Oxo-10-methylthiodecanoic acid <=> L-Glutamate 5-semialdehyde + Hexahomomethionine

44878. R49541
   L-Ornithine + 2-Oxo-5-methylthiopentanoic acid <=> L-Glutamate 5-semialdehyde + Homomethionine

44879. R49543
   L-Ornithine + 2-Oxo-6-methylthiohexanoic acid <=> L-Glutamate 5-semialdehyde + Dihomomethionine

44880. R49545
   L-Ornithine + 2-Oxo-7-methylthioheptanoic acid <=> L-Glutamate 5-semialdehyde + Trihomomethionine

44881. R49551
   L-Glutamate 5-semialdehyde + Neomycin B <=> L-Ornithine + 6'''-Deamino-6'''-oxoneomycin C

44882. R48957
   2-Oxoglutaramate + Neomycin B <=> L-Glutamine + 6'''-Deamino-6'''-oxoneomycin C

44883. R49102
   Hydroxypyruvate + Neomycin B <=> L-Serine + 6'''-Deamino-6'''-oxoneomycin C

44884. R49309
   Aldehyde + Neomycin B <=> Primary amine + 6'''-Deamino-6'''-oxoneomycin C

44885. R49392
   4-Methylthio-2-oxobutanoic acid + Neomycin B <=> L-Methionine + 6'''-Deamino-6'''-oxoneomycin C

44886. R49550
   5-Amino-2-oxopentanoic acid + Neomycin B <=> L-Ornithine + 6'''-Deamino-6'''-oxoneomycin C

44887. R49814
   Indolepyruvate + Neomycin B <=> L-Tryptophan + 6'''-Deamino-6'''-oxoneomycin C

44888. R49953
   Phenylpyruvate + Neomycin B <=> L-Phenylalanine + 6'''-Deamino-6'''-oxoneomycin C

44889. R50091
   3-(4-Hydroxyphenyl)pyruvate + Neomycin B <=> L-Tyrosine + 6'''-Deamino-6'''-oxoneomycin C

44890. R50284
   Acetaldehyde + Neomycin B <=> Ethylamine + 6'''-Deamino-6'''-oxoneomycin C

44891. R50367
   Mercaptopyruvate + Neomycin B <=> L-Cysteine + 6'''-Deamino-6'''-oxoneomycin C

44892. R50502
   3-Oxopropanoate + Neomycin B <=> beta-Alanine + 6'''-Deamino-6'''-oxoneomycin C

44893. R50690
   2-Oxobutanoate + Neomycin B <=> D-2-Aminobutyrate + 6'''-Deamino-6'''-oxoneomycin C

44894. R50772
   4-Methyl-2-oxopentanoate + Neomycin B <=> L-Leucine + 6'''-Deamino-6'''-oxoneomycin C

44895. R50764
   L-Leucine + 2-Oxo-9-methylthiononanoic acid <=> 4-Methyl-2-oxopentanoate + Pentahomomethionine

44896. R49534
   L-Ornithine + 2-Oxo-9-methylthiononanoic acid <=> 5-Amino-2-oxopentanoic acid + Pentahomomethionine

44897. R49806
   L-Tryptophan + 2-Oxo-9-methylthiononanoic acid <=> Indolepyruvate + Pentahomomethionine

44898. R49945
   L-Phenylalanine + 2-Oxo-9-methylthiononanoic acid <=> Phenylpyruvate + Pentahomomethionine

44899. R50083
   L-Tyrosine + 2-Oxo-9-methylthiononanoic acid <=> 3-(4-Hydroxyphenyl)pyruvate + Pentahomomethionine

44900. R48089
   Oxaloacetate + L-Tyrosine <=> L-Aspartate + 3-(4-Hydroxyphenyl)pyruvate

44901. R48265
   Glyoxylate + L-Tyrosine <=> Glycine + 3-(4-Hydroxyphenyl)pyruvate

44902. R48629
   L-Lysine + 3-(4-Hydroxyphenyl)pyruvate <=> L-Tyrosine + 6-Amino-2-oxohexanoate

44903. R48509
   L-Lysine + Hydroxypyruvaldehyde phosphate <=> 6-Amino-2-oxohexanoate + 3-Amino-2-oxopropyl phosphate

44904. R48515
   L-Lysine + Pyruvophenone <=> 6-Amino-2-oxohexanoate + D-Cathinone

44905. R48533
   L-Lysine + Methylselenopyruvate <=> 6-Amino-2-oxohexanoate + Se-Methyl-L-selenocysteine

44906. R48535
   6-Amino-2-oxohexanoate + 3-Aminopropanal <=> L-Lysine + Malonaldehyde

44907. R48536
   L-2-Aminoadipate 6-semialdehyde + 3-Aminopropanal <=> L-Lysine + Malonaldehyde

44908. R48814
   L-Arginine + Malonaldehyde <=> 5-Guanidino-2-oxopentanoate + 3-Aminopropanal

44909. R48070
   Oxaloacetate + L-Arginine <=> L-Aspartate + 5-Guanidino-2-oxopentanoate

44910. R48298
   Glycine + 5-Guanidino-2-oxopentanoate <=> Glyoxylate + L-Arginine

44911. R27609
   Glyoxylate + 3-Carboxy-1-hydroxypropyl-ThPP <=> Thiamin diphosphate + 2-Hydroxy-3-oxoadipate

44912. R41078
   S-Succinyldihydrolipoamide + Hydroxymalonate <=> CO2 + Dihydrolipoamide + 2-Hydroxy-3-oxoadipate

44913. R41154
   Hydroxymalonate + S-Succinylglutathione <=> CO2 + Glutathione + 2-Hydroxy-3-oxoadipate

44914. R130931
   H2O + 2-Hydroxy-3-oxoadipate <=> Succinate + Glycolate

44915. R40814
   Glycolate + S-Acylglutathione <=> CO2 + Glutathione + 2-Hydroxycarbonyl compound

44916. R133393
   Aldose <=> 2-Hydroxycarbonyl compound

44917. R40712
   Glyoxylate + S-Acylglutathione <=> CO2 + Glutathione + 2-Oxoaldehyde

44918. R41002
   Malonate + S-Succinylglutathione <=> CO2 + Glutathione + 3-Oxoadipate

44919. R41047
   Aminomalonate + S-Succinylglutathione <=> CO2 + Glutathione + 2-Amino-3-oxoadipate

44920. R41045
   Aminomalonate + S-Succinyldihydrolipoamide <=> CO2 + Dihydrolipoamide + 2-Amino-3-oxoadipate

44921. R130953
   H2O + 2-Amino-3-oxoadipate <=> Glycine + Succinate

44922. R48198
   Glycine + Glyoxal <=> Glyoxylate + Aminoacetaldehyde

44923. R42285
   H2O + Glyoxylate + Acetyl-[acyl-carrier protein] <=> Thiol + (S)-Malate

44924. R41973
   Acetyl-[acyl-carrier protein] + 6'''-Deamino-6'''-hydroxyneomycin C <=> Thiol + 2'''-N-Acetyl-6'''-deamino-6'''-hydroxyneomycin C

44925. R41975
   Acetyl-[acyl-carrier protein] + 1-O-[2-(L-Cysteinamido)-2-deoxy-alpha-D-glucopyranosyl]-1D-myo-inositol <=> Thiol + Mycothiol

44926. R41976
   Acetyl-[acyl-carrier protein] + Peptidoglycan-D-glucosamine <=> Thiol + Peptidoglycan(N-acetyl-D-glucosamine)

44927. R41977
   Acetyl-[acyl-carrier protein] + UDP-2-acetamido-3-amino-2,3-dideoxy-alpha-D-glucuronate <=> Thiol + UDP-2,3-diacetamido-2,3-dideoxy-alpha-D-glucuronate

44928. R41978
   Acetyl-[acyl-carrier protein] + GDP-4-amino-4,6-dideoxy-alpha-D-mannose <=> Thiol + GDP-4-acetamido-4,6-dideoxy-alpha-D-mannose

44929. R41980
   Acetyl-[acyl-carrier protein] + C20913 <=> Thiol + C20912

44930. R41981
   Acetyl-[acyl-carrier protein] + Tabtoxinine-beta-lactam <=> Thiol + N1-Acetyl-tabtoxinine-beta-lactam

44931. R41983
   Acetyl-[acyl-carrier protein] + dTDP-4-amino-4,6-dideoxy-D-glucose <=> Thiol + dTDP-4-acetamido-4,6-dideoxy-D-glucose

44932. R41984
   Acetyl-[acyl-carrier protein] + 6-(alpha-D-Glucosaminyl)-1-phosphatidyl-1D-myo-inositol <=> Thiol + N-Acetyl-D-glucosaminylphosphatidylinositol

44933. R41695
   S-Acetyldihydrolipoamide + 6-(alpha-D-Glucosaminyl)-1-phosphatidyl-1D-myo-inositol <=> Dihydrolipoamide + N-Acetyl-D-glucosaminylphosphatidylinositol

44934. R41877
   S-Acetylthioethanolamine + 6-(alpha-D-Glucosaminyl)-1-phosphatidyl-1D-myo-inositol <=> N-Acetyl-D-glucosaminylphosphatidylinositol + Cysteamine

44935. R42011
   6-(alpha-D-Glucosaminyl)-1-phosphatidyl-1D-myo-inositol + [Dihydrolipoyllysine-residue acetyltransferase] S-acetyldihydrolipoyllysine <=> N-Acetyl-D-glucosaminylphosphatidylinositol + Dihydrolipoylprotein

44936. R46511
   1-Phosphatidyl-D-myo-inositol + N-Acetyl-D-glucosamine 1-phosphate <=> Orthophosphate + N-Acetyl-D-glucosaminylphosphatidylinositol

44937. R46513
   1-Phosphatidyl-D-myo-inositol + Glycoprotein N-acetyl-D-glucosaminyl-phospho-D-mannose <=> N-Acetyl-D-glucosaminylphosphatidylinositol + 6-Phospho-beta-D-galactoside

44938. R63488
   Orthophosphate + N-Acetyl-D-glucosaminylphosphatidylinositol <=> 1,2-Diacyl-sn-glycerol 3-diphosphate + 1-O-[2-(Acetylamino)-2-deoxy-alpha-D-glucopyranosyl]-D-myo-Inositol

44939. R61015
   UTP + Phosphatidate <=> UDP + 1,2-Diacyl-sn-glycerol 3-diphosphate

44940. R61247
   dATP + Phosphatidate <=> dADP + 1,2-Diacyl-sn-glycerol 3-diphosphate

44941. R61350
   Nucleoside triphosphate + Phosphatidate <=> NDP + 1,2-Diacyl-sn-glycerol 3-diphosphate

44942. R61421
   dGTP + Phosphatidate <=> dGDP + 1,2-Diacyl-sn-glycerol 3-diphosphate

44943. R61573
   Phosphatidate + 6-Mercaptopurine ribonucleoside triphosphate <=> 6-Mercaptopurine ribonucleoside 5'-diphosphate + 1,2-Diacyl-sn-glycerol 3-diphosphate

44944. R60913
   CDP + 6-Mercaptopurine ribonucleoside triphosphate <=> CTP + 6-Mercaptopurine ribonucleoside 5'-diphosphate

44945. R60968
   CTP + 6-Thioinosine-5'-monophosphate <=> CDP + 6-Mercaptopurine ribonucleoside 5'-diphosphate

44946. R44102
   CDP + Emodin 8-glucoside <=> CDP-glucose + Emodin

44947. R44106
   CDP + alpha-D-Mannosyl-1,3-(R1)-beta-D-mannosyl-R2 <=> CDP-glucose + beta-D-Galactoside

44948. R44107
   CDP-glucose + N,N'-Diacetylchitobiosyldiphosphodolichol <=> CDP + alpha-D-Mannosylchitobiosyldiphosphodolichol

44949. R44108
   sn-Glycerol 3-phosphate + CDP-glucose <=> CDP + 2-(alpha-D-Galactosyl)-sn-glycerol 3-phosphate

44950. R44110
   CDP + Arbutin <=> CDP-glucose + Hydroquinone

44951. R44113
   CDP + 1,6-alpha-D-Mannosyl-1,6-alpha-D-mannosyloligosaccharide <=> CDP-glucose + 1,6-alpha-D-Mannosyloligosaccharide

44952. R42935
   ADP + 1,6-alpha-D-Mannosyl-1,6-alpha-D-mannosyloligosaccharide <=> ADP-glucose + 1,6-alpha-D-Mannosyloligosaccharide

44953. R43265
   UDP + 1,6-alpha-D-Mannosyl-1,6-alpha-D-mannosyloligosaccharide <=> UDP-glucose + 1,6-alpha-D-Mannosyloligosaccharide

44954. R42339
   UDP-glucose + Chryso-obtusin <=> UDP + Chryso-obtusin glucoside

44955. R43106
   ADP + Chryso-obtusin glucoside <=> ADP-glucose + Chryso-obtusin

44956. R43803
   GDP-mannose + Chryso-obtusin <=> GDP + Chryso-obtusin glucoside

44957. R44222
   CDP + Chryso-obtusin glucoside <=> CDP-glucose + Chryso-obtusin

44958. R44728
   dTDP + Chryso-obtusin glucoside <=> dTDP-glucose + Chryso-obtusin

44959. R45183
   NDP + Chryso-obtusin glucoside <=> NDP-hexose + Chryso-obtusin

44960. R45128
   NDP + Neolinustatin <=> NDP-hexose + Lotaustralin

44961. R45129
   NDP + Proteacin <=> NDP-hexose + p-Glucosyloxymandelonitrile

44962. R45130
   NDP + Proteacin <=> NDP-hexose + Taxiphyllin

44963. R45131
   NDP + Indican <=> NDP-hexose + Indoxyl

44964. R45132
   NDP + Kalbreclasine <=> NDP-hexose + Narciclasine

44965. R45133
   NDP + Lotaustralin <=> NDP-hexose + (2R)-2-Hydroxy-2-methylbutanenitrile

44966. R45134
   NDP + Emodin 8-glucoside <=> NDP-hexose + Emodin

44967. R45135
   NDP + Genistein 8-C-glucoside <=> NDP-hexose + Genistein

44968. R45136
   NDP + Crocin <=> NDP-hexose + trans-Crocetin (beta-D-glucosyl) (beta-D-gentibiosyl) ester

44969. R45137
   NDP + Cyanin <=> NDP-hexose + Chrysanthemin

44970. R45138
   NDP + Cyanin <=> NDP-hexose + Cyanidin 5-O-glucoside

44971. R43065
   ADP + Cyanin <=> ADP-glucose + Cyanidin 5-O-glucoside

44972. R43319
   UDP + Cyanin <=> UDP-glucose + Cyanidin 5-O-glucoside

44973. R43742
   GDP + Cyanin <=> GDP-mannose + Cyanidin 5-O-glucoside

44974. R44180
   CDP + Cyanin <=> CDP-glucose + Cyanidin 5-O-glucoside

44975. R44665
   dTDP + Cyanin <=> dTDP-glucose + Cyanidin 5-O-glucoside

44976. R45477
   di-trans,poly-cis-Undecaprenyl diphosphate + Cyanidin 5-O-glucoside <=> alpha-D-Galactosyl-diphosphoundecaprenol + Cyanidin

44977. R45309
   Scopolin + di-trans,poly-cis-Undecaprenyl diphosphate <=> Scopoletin + alpha-D-Galactosyl-diphosphoundecaprenol

44978. R128753
   H2O + Scopolin <=> D-Glucose + Scopoletin

44979. R43562
   D-Glucose + GDP-mannose <=> GDP + alpha,alpha-Trehalose

44980. R34736
   Chloramphenicol + alpha,alpha'-Trehalose 6-palmitate <=> alpha,alpha-Trehalose + Chloramphenicol palmitate

44981. R127094
   H2O + Chloramphenicol palmitate <=> Hexadecanoic acid + Chloramphenicol

44982. R118763
   L-Proline + Hexadecanoyl-[acp] <=> Hexadecanoic acid + L-Prolyl-[pcp]

44983. R117885
   Acetate + L-Prolyl-[pcp] <=> L-Proline + Acetyl-[acyl-carrier protein]

44984. R41499
   L-Proline + S-Succinylglutathione <=> Glutathione + Succinylproline

44985. R41112
   Malonyl-[acyl-carrier protein] + S-Acylglutathione <=> CO2 + Glutathione + 3-Oxoacyl-[acyl-carrier protein]

44986. R41155
   (R)-2-Hydroxyacid + S-Acylglutathione <=> CO2 + Glutathione + Acyloin

44987. R41161
   2-Hydroxymuconate + S-Succinylglutathione <=> CO2 + Glutathione + 2-Hydroxy-6-oxonona-2,4-diene-1,9-dioate

44988. R41079
   S-Succinyldihydrolipoamide + 2-Hydroxymuconate <=> CO2 + Dihydrolipoamide + 2-Hydroxy-6-oxonona-2,4-diene-1,9-dioate

44989. R131601
   2-Hydroxy-6-oxonona-2,4-diene-1,9-dioate <=> CO2 + 2-Hydroxy-6-oxo-octa-2,4-dienoate

44990. R41032
   (S)-Methylmalonyl-CoA + S-Acetyldihydrolipoamide <=> CO2 + Dihydrolipoamide + 2-Methylacetoacetyl-CoA

44991. R130932
   H2O + 2-Methylacetoacetyl-CoA <=> Acetate + Propanoyl-CoA

44992. R117782
   Acetyl-CoA|Acetylcoenzyme A| + (-)-Jasmonic acid <=> Acetate + (+)-7-Isojasmonic acid CoA

44993. R117907
   Succinate + (+)-7-Isojasmonic acid CoA <=> Succinyl-CoA + (-)-Jasmonic acid

44994. R47405
   Hydrogen selenide + Methyl jasmonate <=> Methaneselenol + (-)-Jasmonic acid

44995. R47368
   Hydrogen selenide + Methyl gibberellin A4 <=> Methaneselenol + Gibberellin A4

44996. R47370
   Hydrogen selenide + Methyl (indol-3-yl)acetate <=> Indole-3-acetate + Methaneselenol

44997. R47372
   Hydrogen selenide + 7-[(3S)-3-Amino-3-(methoxycarbonyl)propyl]wyosine in tRNA(Phe) <=> Methaneselenol + 7-[(3S)-(3-Amino-3-carboxypropyl)]wyosine in tRNA(Phe)

44998. R126718
   H2O + 7-[(3S)-3-Amino-3-(methoxycarbonyl)propyl]wyosine in tRNA(Phe) <=> Methanol + 7-[(3S)-(3-Amino-3-carboxypropyl)]wyosine in tRNA(Phe)

44999. R114542
   Methanol + 3beta-Hydroxypregn-5-en-20-one sulfate <=> Pregnenolone + Monomethyl sulfate

45000. R37040
   Pregnenolone + (Z)-3-Hexen-1-ol acetate <=> 3-Hexenol + Pregnenolone acetate

45001. R126553
   H2O + Pregnenolone acetate <=> Acetate + Pregnenolone

45002. R113972
   AMP + 3beta-Hydroxypregn-5-en-20-one sulfate <=> Adenylyl sulfate + Pregnenolone

45003. R114056
   D-Galactose 6-sulfate + Pregnenolone <=> D-Glucose + 3beta-Hydroxypregn-5-en-20-one sulfate

45004. R114139
   Pregnenolone + UDP-N-acetyl-D-galactosamine 4-sulfate <=> UDP-N-acetyl-alpha-D-glucosamine|UDP-N-acetyl-D-glucosamine|UDP-N-acetylglucosamine| + 3beta-Hydroxypregn-5-en-20-one sulfate

45005. R114221
   L-Serine + 3beta-Hydroxypregn-5-en-20-one sulfate <=> Pregnenolone + L-Serine O-sulfate

45006. R114302
   Alcohol + 3beta-Hydroxypregn-5-en-20-one sulfate <=> Pregnenolone + Alkyl sulfate

45007. R114384
   Ascorbate + 3beta-Hydroxypregn-5-en-20-one sulfate <=> Pregnenolone + Ascorbate 2-sulfate

45008. R114463
   Choline + 3beta-Hydroxypregn-5-en-20-one sulfate <=> Choline sulfate + Pregnenolone

45009. R114630
   Pregnenolone + N-Acetylglucosamine 4-sulfate <=> N-Acetyl-D-glucosamine + 3beta-Hydroxypregn-5-en-20-one sulfate

45010. R42841
   N-Acetyl-D-glucosamine + ADP-glucose <=> ADP + N-Acetyllactosamine

45011. R43547
   GDP-mannose + N-Acetyl-D-glucosamine <=> GDP + N-Acetyllactosamine

45012. R44464
   N-Acetyl-D-glucosamine + dTDP-glucose <=> dTDP + N-Acetyllactosamine

45013. R44307
   dTDP + Pelargonidin 3-O-sophoroside <=> dTDP-glucose + Pelargonidin 3-O-glucoside

45014. R44308
   dTDP + Cyanidin 3-O-sophoroside <=> dTDP-glucose + Chrysanthemin

45015. R43064
   ADP + Cyanin <=> ADP-glucose + Chrysanthemin

45016. R42767
   ADP + L-Ascorbic acid-2-glucoside <=> Ascorbate + ADP-glucose

45017. R42768
   ADP-glucose + Galactose <=> ADP + Kojibiose

45018. R42510
   UDP-glucose + Galactose <=> UDP + Kojibiose

45019. R43480
   GDP-mannose + Galactose <=> GDP + Kojibiose

45020. R44402
   dTDP-glucose + Galactose <=> dTDP + Kojibiose

45021. R45551
   Galactose + alpha-D-Galactosyl-diphosphoundecaprenol <=> di-trans,poly-cis-Undecaprenyl diphosphate + Kojibiose

45022. R46668
   Galactose + Polyprenylphosphate-glucose <=> Polyprenyl phosphate + Kojibiose

45023. R46669
   Galactose + beta-D-Mannosylphosphodecaprenol <=> Decaprenol phosphate + Kojibiose

45024. R46670
   Galactose + beta-D-Glucosyl-1-phosphoundecaprenol <=> all-trans-Undecaprenyl phosphate + Kojibiose

45025. R46671
   Galactose + 6-(D-Glucose-1-phospho)-D-mannosylglycoprotein <=> 6-Phospho-beta-D-galactoside + Kojibiose

45026. R65205
   D-Glucose + Kojibiose <=> Isomaltose + Galactose

45027. R62828
   NADPH + Galactose <=> NADH|DPNH|Reducednicotinamide adenine dinucleotide| + Aldohexose 6-phosphate

45028. R63076
   NADP+|NADP|Nicotinamideadenine dinucleotide phosphate|beta-Nicotinamideadenine dinucleotide phosphate|TPN|Triphosphopyridinenucleotide| + Galactose <=> NAD+|NAD|Nicotinamideadenine dinucleotide|DPN|Diphosphopyridinenucleotide|Nadide| + Aldohexose 6-phosphate

45029. R63613
   Orthophosphate + Aldohexose 6-phosphate <=> Diphosphate + Galactose

45030. R63896
   CoA|CoenzymeA|CoA-SH| + Galactose <=> Dephospho-CoA + Aldohexose 6-phosphate

45031. R64204
   Diphosphate + Aldohexose 6-phosphate <=> Polyphosphate + Galactose

45032. R64525
   UDP + Aldohexose 6-phosphate <=> UTP + Galactose

45033. R64725
   AMP + Galactose <=> Adenosine + Aldohexose 6-phosphate

45034. R62847
   NADPH + Adenosine <=> NADH|DPNH|Reducednicotinamide adenine dinucleotide| + AMP

45035. R21905
   NADH|DPNH|Reducednicotinamide adenine dinucleotide| + H+ + Strigol <=> H2O + NAD+|NAD|Nicotinamideadenine dinucleotide|DPN|Diphosphopyridinenucleotide|Nadide| + 5-Deoxystrigol

45036. R20248
   Oxygen + 2 H+ + 5-Deoxystrigol <=> H2O + Strigol

45037. R21907
   NADH|DPNH|Reducednicotinamide adenine dinucleotide| + H+ + Trichloroethanol <=> H2O + NAD+|NAD|Nicotinamideadenine dinucleotide|DPN|Diphosphopyridinenucleotide|Nadide| + 1,1,1-Trichloroethane

45038. R21288
   Oxygen + 2 H+ + 1,1,1-Trichloroethane <=> H2O + Trichloroethanol

45039. R43867
   GDP + Trichloroethanol glucuronide <=> GDP-D-mannuronate + Trichloroethanol

45040. R44833
   dTDP + Trichloroethanol glucuronide <=> dTDP-D-galacturonate + Trichloroethanol

45041. R44408
   dTDP-D-galacturonate + Soyasapogenol B <=> dTDP + Soyasapogenol B 3-O-D-glucuronide

45042. R42359
   UDP-glucose + Soyasapogenol B 3-O-D-glucuronide <=> UDP + Soyasaponin III

45043. R42773
   ADP-glucose + Soyasapogenol B 3-O-D-glucuronide <=> ADP + Soyasaponin III

45044. R43493
   GDP-mannose + Soyasapogenol B 3-O-D-glucuronide <=> GDP + Soyasaponin III

45045. R43767
   GDP-L-fucose + Soyasaponin III <=> GDP + Soyasaponin I

45046. R44692
   dTDP-6-deoxy-beta-L-talose + Soyasaponin III <=> dTDP + Soyasaponin I

45047. R44311
   dTDP + Tulipanin <=> dTDP-6-deoxy-beta-L-talose + Delphinidin 3-O-glucoside

45048. R44327
   dTDP + Glucofrangulin A <=> dTDP-6-deoxy-beta-L-talose + Emodin 8-glucoside

45049. R44331
   dTDP + Afzelin <=> dTDP-6-deoxy-beta-L-talose + Kaempferol

45050. R44340
   dTDP + Kaempferitrin <=> dTDP-6-deoxy-beta-L-talose + Afzelin

45051. R43432
   GDP + Kaempferitrin <=> GDP-L-fucose + Afzelin

45052. R69910
   Sucrose + Multiflorin B <=> 6F-alpha-D-Galactosylsucrose + Afzelin

45053. R69911
   Sucrose + Multiflorin B <=> Raffinose + Afzelin

45054. R70998
   sn-Glycerol 3-phosphate + Multiflorin B <=> alpha-D-Galactosyl-(1,1')-sn-glycerol 3-phosphate + Afzelin

45055. R71229
   D-Fructose + Multiflorin B <=> Palatinose + Afzelin

45056. R74235
   Glycerol + Multiflorin B <=> 3-beta-D-Galactosyl-sn-glycerol + Afzelin

45057. R76634
   Diacylglycerol + Multiflorin B <=> 1,2-Diacyl-3-beta-D-galactosyl-sn-glycerol + Afzelin

45058. R78408
   Cellobiose + Multiflorin B <=> Galactomannan + Afzelin

45059. R78409
   Cellobiose + Multiflorin B <=> Panose + Afzelin

45060. R79206
   N-Acylsphingosine + Multiflorin B <=> beta-D-Glucosyl-(1<->1)-ceramide + Afzelin

45061. R70110
   Sucrose + beta-D-Galactosyl-(1->4)-beta-D-glucosyl-(1<->1)-ceramide <=> beta-D-Glucosyl-(1<->1)-ceramide + 6F-alpha-D-Galactosylsucrose

45062. R70111
   Sucrose + beta-D-Galactosyl-(1->4)-beta-D-glucosyl-(1<->1)-ceramide <=> Raffinose + beta-D-Glucosyl-(1<->1)-ceramide

45063. R71047
   sn-Glycerol 3-phosphate + beta-D-Glucosyl-(1<->1)-ceramide <=> N-Acylsphingosine + alpha-D-Galactosyl-(1,1')-sn-glycerol 3-phosphate

45064. R66325
   RNA + N-Acylsphingosine <=> tRNA + Ceramide 1-phosphate

45065. R66613
   RNA + Ceramide 1-phosphate <=> N-Acylsphingosine + (5')ppPur-mRNA

45066. R60864
   RNA + CTP <=> CDP + (5')ppPur-mRNA

45067. R44114
   CDP + D-Galactosyl-(1->3)-beta-D-galactosyl-(1->4)-beta-D-glucosyl-R <=> CDP-glucose + D-Galactosyl-(1->4)-beta-D-glucosyl-R

45068. R43626
   GDP + D-Galactosyl-(1->4)-beta-D-glucosyl-R <=> GDP-mannose + beta-D-Galactoside

45069. R42473
   UDP-glucose + beta-D-Galactoside <=> UDP + 6-(alpha-D-Mannosyl)-beta-D-mannosyl-R

45070. R43291
   UDP + 6-(2-[N-Acetyl-beta-D-glucosaminyl]-alpha-D-mannosyl)-beta-D-mannosyl-R <=> UDP-N-acetyl-alpha-D-glucosamine|UDP-N-acetyl-D-glucosamine|UDP-N-acetylglucosamine| + 6-(alpha-D-Mannosyl)-beta-D-mannosyl-R

45071. R43374
   GDP + 6-(alpha-D-Mannosyl)-beta-D-mannosyl-R <=> GDP-mannose + beta-D-Galactoside

45072. R42840
   ADP + beta-D-Galactoside <=> Alcohol + ADP-glucose

45073. R42772
   ADP + Glucovanillin <=> ADP-glucose + 4-Hydroxy-3-methoxy-benzaldehyde

45074. R42778
   ADP-glucose + 2-(alpha-D-Mannosyl)-3-phosphoglycerate <=> ADP + 2-O-[2-O-(alpha-D-Mannopyranosyl)-alpha-D-glucopyranosyl]-3-phospho-D-glycerate

45075. R42665
   UDP-glucose + 2-(alpha-D-Mannosyl)-3-phosphoglycerate <=> UDP + 2-O-[2-O-(alpha-D-Mannopyranosyl)-alpha-D-glucopyranosyl]-3-phospho-D-glycerate

45076. R43487
   GDP-mannose + 2-(alpha-D-Mannosyl)-3-phosphoglycerate <=> GDP + 2-O-[2-O-(alpha-D-Mannopyranosyl)-alpha-D-glucopyranosyl]-3-phospho-D-glycerate

45077. R44409
   dTDP-glucose + 2-(alpha-D-Mannosyl)-3-phosphoglycerate <=> dTDP + 2-O-[2-O-(alpha-D-Mannopyranosyl)-alpha-D-glucopyranosyl]-3-phospho-D-glycerate

45078. R45562
   alpha-D-Galactosyl-diphosphoundecaprenol + 2-(alpha-D-Mannosyl)-3-phosphoglycerate <=> di-trans,poly-cis-Undecaprenyl diphosphate + 2-O-[2-O-(alpha-D-Mannopyranosyl)-alpha-D-glucopyranosyl]-3-phospho-D-glycerate

45079. R46227
   Orthophosphate + 2-O-[2-O-(alpha-D-Mannopyranosyl)-alpha-D-glucopyranosyl]-3-phospho-D-glycerate <=> D-Glucose 1-phosphate + 2-(alpha-D-Mannosyl)-3-phosphoglycerate

45080. R46182
   Orthophosphate + 3-alpha(S)-Strictosidine <=> D-Glucose 1-phosphate + Strictosidine aglycone

45081. R46183
   D-Glucose 1-phosphate + N-Acetyl-beta-D-glucosaminide <=> Orthophosphate + 1,3-beta-D-Galactosyl-N-acetyl-D-glucosaminyl-R

45082. R43253
   UDP + beta-D-Galactosyl-1,3-(N-acetyl-beta-D-glucosaminyl-1,6)-N-acetyl-D-galactosaminyl-R <=> UDP-N-acetyl-alpha-D-glucosamine|UDP-N-acetyl-D-glucosamine|UDP-N-acetylglucosamine| + 1,3-beta-D-Galactosyl-N-acetyl-D-glucosaminyl-R

45083. R43270
   UDP + 1,3-beta-D-Galactosyl-(alpha-1,4-L-fucosyl)-N-acetyl-D-glucosaminyl-R <=> UDP-L-rhamnose + 1,3-beta-D-Galactosyl-N-acetyl-D-glucosaminyl-R

45084. R43174
   UDP-L-rhamnose + Barbaloin <=> UDP + Aloinoside A

45085. R43458
   GDP + Aloinoside A <=> GDP-L-fucose + Barbaloin

45086. R43403
   GDP + Tulipanin <=> GDP-L-fucose + Delphinidin 3-O-glucoside

45087. R43419
   GDP + Glucofrangulin A <=> GDP-L-fucose + Emodin 8-glucoside

45088. R43461
   GDP-L-fucose + Senegin III <=> GDP + Senegin IV

45089. R43176
   UDP-L-rhamnose + Senegin III <=> UDP + Senegin IV

45090. R44369
   dTDP-6-deoxy-beta-L-talose + Senegin III <=> dTDP + Senegin IV

45091. R46738
   Orthophosphate + Senegin IV <=> L-Fucose 1-phosphate + Senegin III

45092. R65199
   D-Glucose + Senegin IV <=> Robinobiose + Senegin III

45093. R128587
   H2O + Senegin IV <=> L-Rhamnose + Senegin III

45094. R44431
   L-Rhamnose + dTDP-glucose <=> dTDP + 3-O-alpha-D-Glucopyranosyl-L-rhamnopyranose

45095. R45567
   L-Rhamnose + alpha-D-Galactosyl-diphosphoundecaprenol <=> di-trans,poly-cis-Undecaprenyl diphosphate + 3-O-alpha-D-Glucopyranosyl-L-rhamnopyranose

45096. R46396
   L-Rhamnose + Polyprenylphosphate-glucose <=> Polyprenyl phosphate + 3-O-alpha-D-Glucopyranosyl-L-rhamnopyranose

45097. R46398
   L-Rhamnose + beta-D-Mannosylphosphodecaprenol <=> Decaprenol phosphate + 3-O-alpha-D-Glucopyranosyl-L-rhamnopyranose

45098. R46400
   L-Rhamnose + beta-D-Glucosyl-1-phosphoundecaprenol <=> all-trans-Undecaprenyl phosphate + 3-O-alpha-D-Glucopyranosyl-L-rhamnopyranose

45099. R46402
   L-Rhamnose + 6-(D-Glucose-1-phospho)-D-mannosylglycoprotein <=> 6-Phospho-beta-D-galactoside + 3-O-alpha-D-Glucopyranosyl-L-rhamnopyranose

45100. R65232
   D-Glucose + 3-O-alpha-D-Glucopyranosyl-L-rhamnopyranose <=> Isomaltose + L-Rhamnose

45101. R44517
   Isomaltose + dTDP-glucose <=> dTDP + 6-alpha-Maltosylglucose

45102. R45343
   Isomaltose + alpha-D-Galactosyl-diphosphoundecaprenol <=> 6-alpha-Maltosylglucose + di-trans,poly-cis-Undecaprenyl diphosphate

45103. R46317
   Isomaltose + Polyprenylphosphate-glucose <=> Polyprenyl phosphate + 6-alpha-Maltosylglucose

45104. R46323
   Isomaltose + beta-D-Glucosyl-1-phosphoundecaprenol <=> all-trans-Undecaprenyl phosphate + 6-alpha-Maltosylglucose

45105. R46326
   Isomaltose + 6-(D-Glucose-1-phospho)-D-mannosylglycoprotein <=> 6-alpha-Maltosylglucose + 6-Phospho-beta-D-galactoside

45106. R63617
   Orthophosphate + 6-alpha-Maltosylglucose <=> D-Glucose + alpha-Maltose 1-phosphate

45107. R47265
   Orthophosphate + Cellotetraose <=> Cellobiose + alpha-Maltose 1-phosphate

45108. R47267
   Orthophosphate + Glucomannan longer by one mannose unit <=> Polysaccharide + alpha-Maltose 1-phosphate

45109. R62445
   ATP + alpha-Maltose 1-phosphate <=> Cellobiose + Adenosine tetraphosphate

45110. R46033
   D-Glucose + Polyprenylphosphate-glucose <=> Cellobiose + Polyprenyl phosphate

45111. R46291
   Cellobiose + Polyprenylphosphate-glucose <=> Polyprenyl phosphate + 1-alpha-D-{(1,4)-alpha-D-Glucosyl}(n-1)-alpha-D-glucopyranoside

45112. R44619
   dTDP-glucose + alpha,alpha-Trehalose <=> dTDP + 1-alpha-D-{(1,4)-alpha-D-Glucosyl}(n-1)-alpha-D-glucopyranoside

45113. R44315
   dTDP + Aureusidin 6-O-glucoside <=> dTDP-glucose + Aureusidin

45114. R43407
   GDP-mannose + Aureusidin <=> GDP + Aureusidin 6-O-glucoside

45115. R45469
   di-trans,poly-cis-Undecaprenyl diphosphate + Aureusidin 6-O-glucoside <=> alpha-D-Galactosyl-diphosphoundecaprenol + Aureusidin

45116. R45312
   Phlorizin + di-trans,poly-cis-Undecaprenyl diphosphate <=> Phloretin + alpha-D-Galactosyl-diphosphoundecaprenol

45117. R45313
   Stachyose + di-trans,poly-cis-Undecaprenyl diphosphate <=> Raffinose + alpha-D-Galactosyl-diphosphoundecaprenol

45118. R45319
   Palatinose + di-trans,poly-cis-Undecaprenyl diphosphate <=> D-Fructose + alpha-D-Galactosyl-diphosphoundecaprenol

45119. R45321
   Polysaccharide + alpha-D-Galactosyl-diphosphoundecaprenol <=> Glucomannan + di-trans,poly-cis-Undecaprenyl diphosphate

45120. R44579
   dTDP + Cellopentaose <=> dTDP-glucose + Glucomannan

45121. R45332
   Glucomannan + alpha-D-Galactosyl-diphosphoundecaprenol <=> Glucomannan longer by one mannose unit + di-trans,poly-cis-Undecaprenyl diphosphate

45122. R45671
   Glucomannan longer by one mannose unit + D-Glc-beta-(1->4)-Glc-alpha-1-diphospho-ditrans,octacis-undecaprenol <=> di-trans,poly-cis-Undecaprenyl diphosphate + Celloheptaose

45123. R45303
   N-Acetyl-beta-D-glucosaminyl-(1->3)-N-acetyl-D-galactosaminyl-R + di-trans,poly-cis-Undecaprenyl diphosphate <=> N-Acetyl-D-glucosaminyldiphosphoundecaprenol + N-Acetyl-beta-D-glucosaminide

45124. R45260
   N-Acetyl-D-glucosaminyldiphosphoundecaprenol + N-Acetyl-D-glucosaminyldiphosphodolichol <=> Dolichyl diphosphate + N-Acetyl-beta-D-mannosaminyl-1,4-N-acetyl-D-glucosaminyldiphosphoundecaprenol

45125. R45417
   N-Acetyl-D-glucosaminyldiphosphoundecaprenol + N-Acetyl-alpha-D-glucosaminyl-diphospho-trans,octacis-decaprenol <=> di-trans,poly-cis-Decaprenyl diphosphate + N-Acetyl-beta-D-mannosaminyl-1,4-N-acetyl-D-glucosaminyldiphosphoundecaprenol

45126. R45390
   di-trans,poly-cis-Decaprenyl diphosphate + N-Acetyl-alpha-D-glucosaminyl-(1->4)-beta-D-glucuronosyl-(1->4)-N-acetyl-alpha-D-glucosaminylproteoglycan <=> beta-D-Glucuronosyl-(1->4)-N-acetyl-alpha-D-glucosaminylproteoglycan + N-Acetyl-alpha-D-glucosaminyl-diphospho-trans,octacis-decaprenol

45127. R45227
   Dolichyl diphosphate + N-Acetyl-alpha-D-glucosaminyl-(1->4)-beta-D-glucuronosyl-(1->4)-N-acetyl-alpha-D-glucosaminylproteoglycan <=> N-Acetyl-D-glucosaminyldiphosphodolichol + beta-D-Glucuronosyl-(1->4)-N-acetyl-alpha-D-glucosaminylproteoglycan

45128. R45450
   di-trans,poly-cis-Undecaprenyl diphosphate + N-Acetyl-alpha-D-glucosaminyl-(1->4)-beta-D-glucuronosyl-(1->4)-N-acetyl-alpha-D-glucosaminylproteoglycan <=> N-Acetyl-D-glucosaminyldiphosphoundecaprenol + beta-D-Glucuronosyl-(1->4)-N-acetyl-alpha-D-glucosaminylproteoglycan

45129. R45342
   Globoside + di-trans,poly-cis-Undecaprenyl diphosphate <=> N-Acetyl-D-glucosaminyldiphosphoundecaprenol + alpha-D-Galactosyl-(1->4)-beta-D-galactosyl-(1->4)-beta-D-glucosyl-(1<->1)-ceramide

45130. R45351
   N-Acetyl-beta-D-glucosaminide + di-trans,poly-cis-Undecaprenyl diphosphate <=> Alcohol + N-Acetyl-D-glucosaminyldiphosphoundecaprenol

45131. R45379
   4-N-(N-Acetyl-D-glucosaminyl)-protein + di-trans,poly-cis-Undecaprenyl diphosphate <=> N-Acetyl-D-glucosaminyldiphosphoundecaprenol + Protein asparagine

45132. R45438
   N-Acetyl-D-glucosaminyldiphosphoundecaprenol + N-Acetyl-D-glucosaminyldiphosphodolichol <=> N,N'-Diacetylchitobiosyldiphosphodolichol + di-trans,poly-cis-Undecaprenyl diphosphate

45133. R42944
   ADP-glucose + N,N'-Diacetylchitobiosyldiphosphodolichol <=> ADP + alpha-D-Mannosylchitobiosyldiphosphodolichol

45134. R43654
   GDP-mannose + N,N'-Diacetylchitobiosyldiphosphodolichol <=> GDP + alpha-D-Mannosylchitobiosyldiphosphodolichol

45135. R44574
   dTDP-glucose + N,N'-Diacetylchitobiosyldiphosphodolichol <=> dTDP + alpha-D-Mannosylchitobiosyldiphosphodolichol

45136. R44316
   dTDP + Bracteatin 6-O-glucoside <=> dTDP-glucose + Bracteatin

45137. R42608
   UDP-glucose + Bracteatin <=> UDP + Bracteatin 6-O-glucoside

45138. R43408
   GDP-mannose + Bracteatin <=> GDP + Bracteatin 6-O-glucoside

45139. R45470
   di-trans,poly-cis-Undecaprenyl diphosphate + Bracteatin 6-O-glucoside <=> alpha-D-Galactosyl-diphosphoundecaprenol + Bracteatin

45140. R45324
   4-Hydroxymandelonitrile + alpha-D-Galactosyl-diphosphoundecaprenol <=> Taxiphyllin + di-trans,poly-cis-Undecaprenyl diphosphate

45141. R42875
   ADP-glucose + 4-Hydroxymandelonitrile <=> ADP + Taxiphyllin

45142. R43059
   ADP + Proteacin <=> ADP-glucose + Taxiphyllin

45143. R43317
   UDP + Proteacin <=> UDP-glucose + Taxiphyllin

45144. R43586
   GDP-mannose + 4-Hydroxymandelonitrile <=> GDP + Taxiphyllin

45145. R43735
   GDP + Proteacin <=> GDP-mannose + Taxiphyllin

45146. R44174
   CDP + Proteacin <=> CDP-glucose + Taxiphyllin

45147. R44505
   4-Hydroxymandelonitrile + dTDP-glucose <=> dTDP + Taxiphyllin

45148. R44658
   dTDP + Proteacin <=> dTDP-glucose + Taxiphyllin

45149. R45716
   di-trans,poly-cis-Undecaprenyl diphosphate + Proteacin <=> Taxiphyllin + alpha-D-Galactosyl-diphosphoundecaprenol

45150. R46442
   4-Hydroxymandelonitrile + Polyprenylphosphate-glucose <=> Polyprenyl phosphate + Taxiphyllin

45151. R46443
   4-Hydroxymandelonitrile + beta-D-Mannosylphosphodecaprenol <=> Taxiphyllin + Decaprenol phosphate

45152. R46444
   4-Hydroxymandelonitrile + beta-D-Glucosyl-1-phosphoundecaprenol <=> all-trans-Undecaprenyl phosphate + Taxiphyllin

45153. R46445
   4-Hydroxymandelonitrile + 6-(D-Glucose-1-phospho)-D-mannosylglycoprotein <=> Taxiphyllin + 6-Phospho-beta-D-galactoside

45154. R129045
   H2O + Proteacin <=> D-Glucose + Taxiphyllin

45155. R43718
   D-Glucose + GDP-L-fucose <=> GDP + 2-O-alpha-L-Rhamnopyranosyl-D-glucopyranose

45156. R17953
   2 NADPH + Oxygen + H+ + Pinocembrin 7-rhamnosylglucoside <=> H2O + 2 NADP+|NADP|Nicotinamideadenine dinucleotide phosphate|beta-Nicotinamideadenine dinucleotide phosphate|TPN|Triphosphopyridinenucleotide| + 2-O-alpha-L-Rhamnopyranosyl-D-glucopyranose + Pinocembrin

45157. R17052
   NADPH + Oxygen + H+ + 4-Hydroxy-3-polyprenylbenzoate <=> H2O + NADP+|NADP|Nicotinamideadenine dinucleotide phosphate|beta-Nicotinamideadenine dinucleotide phosphate|TPN|Triphosphopyridinenucleotide| + CO2 + Geranylhydroquinone

45158. R17055
   NADPH + Oxygen + H+ + Parapyruvate <=> H2O + NADP+|NADP|Nicotinamideadenine dinucleotide phosphate|beta-Nicotinamideadenine dinucleotide phosphate|TPN|Triphosphopyridinenucleotide| + CO2 + Citramalate

45159. R17056
   NADPH + Oxygen + H+ + 4-Methylene-2-oxoglutarate <=> H2O + NADP+|NADP|Nicotinamideadenine dinucleotide phosphate|beta-Nicotinamideadenine dinucleotide phosphate|TPN|Triphosphopyridinenucleotide| + CO2 + Itaconate

45160. R19620
   2 NADPH + Oxygen + H+ + 4-Methylene-2-oxoglutarate <=> H2O + 2 NADP+|NADP|Nicotinamideadenine dinucleotide phosphate|beta-Nicotinamideadenine dinucleotide phosphate|TPN|Triphosphopyridinenucleotide| + Formate + Itaconate

45161. R118075
   Carboxylate + Itaconyl-CoA <=> Acyl-CoA|Acylcoenzyme A| + Itaconate

45162. R118059
   Carboxylate + Malonyl-CoA <=> Acyl-CoA|Acylcoenzyme A| + Malonate

45163. R117804
   L-Glutamate + Malonyl-[acyl-carrier protein] <=> Malonate + gamma-L-Glutamyl-[acp]

45164. R42009
   4-Hydroxymethylphenylhydrazine + gamma-L-Glutamyl-[acp] <=> Thiol + Agaritine

45165. R129914
   H2O + Agaritine <=> L-Glutamate + 4-Hydroxymethylphenylhydrazine

45166. R60008
   ATP + L-Glutamate <=> ADP + alpha-D-Glutamyl phosphate

45167. R127587
   Orthophosphate + L-Glutamate <=> H2O + alpha-D-Glutamyl phosphate

45168. R117789
   L-Glutamate + Linoleoyl-[acyl-carrier protein] <=> Linoleate + gamma-L-Glutamyl-[acp]

45169. R117829
   Acetate + Linoleoyl-[acyl-carrier protein] <=> Linoleate + Acetyl-[acyl-carrier protein]

45170. R118099
   Carboxylate + Linoleoyl-CoA <=> Acyl-CoA|Acylcoenzyme A| + Linoleate

45171. R118234
   Malonate + Linoleoyl-CoA <=> Malonyl-CoA + Linoleate

45172. R118365
   Linoleate + beta-Alanyl-CoA <=> beta-Alanine + Linoleoyl-CoA

45173. R118585
   Biotin + Linoleoyl-CoA <=> Linoleate + Biotinyl-CoA

45174. R118678
   Butanoic acid + Linoleoyl-CoA <=> Butanoyl-CoA + Linoleate

45175. R118642
   Butanoyl-CoA + Aluminum acetoacetate <=> 2 Acetoacetate + Butanoic acid + Acetoacetyl-CoA

45176. R42141
   H2O + Acetoacetate + [Dihydrolipoyllysine-residue acetyltransferase] S-acetyldihydrolipoyllysine <=> Dihydrolipoylprotein + 3-Hydroxy-3-methylglutarate

45177. R41604
   4-Aminobutyraldehyde + [Dihydrolipoyllysine-residue acetyltransferase] S-acetyldihydrolipoyllysine <=> Dihydrolipoylprotein + N4-Acetylaminobutanal

45178. R41613
   LL-2,6-Diaminoheptanedioate + [Dihydrolipoyllysine-residue succinyltransferase] S-succinyldihydrolipoyllysine <=> Dihydrolipoylprotein + N-Succinyl-LL-2,6-diaminoheptanedioate

45179. R41614
   LL-2,6-Diaminoheptanedioate + [Dihydrolipoyllysine-residue acetyltransferase] S-acetyldihydrolipoyllysine <=> Dihydrolipoylprotein + N6-Acetyl-LL-2,6-diaminoheptanedioate

45180. R41621
   Spermine + [Dihydrolipoyllysine-residue acetyltransferase] S-acetyldihydrolipoyllysine <=> N1-Acetylspermine + Dihydrolipoylprotein

45181. R41623
   Spermine + S-Acetyldihydrolipoamide <=> Dihydrolipoamide + N1-Acetylspermine

45182. R45957
   N1-Acetylspermidine + S-Adenosylmethioninamine <=> H+ + 5'-Methylthioadenosine + N1-Acetylspermine

45183. R45961
   S-Adenosylmethioninamine + N-Acetylputrescine <=> H+ + 5'-Methylthioadenosine + N8-Acetylspermidine

45184. R129411
   Adenosine + Methanethiol <=> H2O + 5'-Methylthioadenosine

45185. R129413
   H2O + S-Adenosyl-L-methionine|S-Adenosylmethionine|AdoMet|SAM| <=> 5'-Methylthioadenosine + L-Homoserine

45186. R30631
   L-Homoserine + Acetylintermedine <=> O-Acetyl-L-homoserine + Indicine

45187. R19991
   Oxygen + 2 H+ + Amabiline <=> H2O + Indicine

45188. R30590
   Orthophosphate + Acetylintermedine <=> Acetyl phosphate + Indicine

45189. R30572
   Acetyl phosphate + Cucurbitacin D <=> Orthophosphate + Cucurbitacin B

45190. R28746
   L-Serine + Cucurbitacin B <=> O-Acetyl-L-serine + Cucurbitacin D

45191. R30710
   L-Homoserine + Cucurbitacin B <=> O-Acetyl-L-homoserine + Cucurbitacin D

45192. R32089
   (-)-Menthol + Cucurbitacin B <=> Cucurbitacin D + (-)-Menthyl acetate

45193. R32424
   Ethanol + Cucurbitacin B <=> Ethyl acetate + Cucurbitacin D

45194. R34117
   Cortisone + Cucurbitacin B <=> Cortisone acetate + Cucurbitacin D

45195. R34109
   Cortisone + Fludrocortisone acetate <=> Fludrocortisone + Cortisone acetate

45196. R35782
   Borneol + Fludrocortisone acetate <=> Fludrocortisone + (1S,2R,4S)-(-)-Bornyl acetate

45197. R36082
   Geraniol + Fludrocortisone acetate <=> Fludrocortisone + Geranyl acetate

45198. R36276
   Morphine + Fludrocortisone acetate <=> Fludrocortisone + 6-Acetylmorphine

45199. R36277
   Morphine + Fludrocortisone acetate <=> Fludrocortisone + 3-Acetylmorphine

45200. R36459
   Taxifolin + Fludrocortisone acetate <=> Fludrocortisone + Taxifolin 3-O-acetate

45201. R36711
   Resorcinol + Fludrocortisone acetate <=> Fludrocortisone + Resorcinol monoacetate

45202. R36836
   Acetic ester + Fludrocortisone <=> Alcohol + Fludrocortisone acetate

45203. R37277
   2-Methylcholine + Fludrocortisone acetate <=> Fludrocortisone + Methacholine

45204. R38875
   O-Acetylneuraminic acid + Fludrocortisone <=> Neuraminic acid + Fludrocortisone acetate

45205. R38874
   O-Acetylneuraminic acid + Betamethasone <=> Neuraminic acid + Dexamethasone acetate anhydrous

45206. R38876
   O-Acetylneuraminic acid + Medroxyprogesterone <=> Neuraminic acid + Medroxyprogesterone acetate

45207. R38877
   O-Acetylneuraminic acid + Megestrol <=> Neuraminic acid + Megestrol acetate

45208. R38879
   O-Acetylneuraminic acid + Prednisolone <=> Neuraminic acid + Prednisolone acetate

45209. R38881
   O-Acetylneuraminic acid + Paramethasone <=> Neuraminic acid + Paramethasone acetate

45210. R38041
   N-(Acetyloxy)benzenamine + Paramethasone <=> Hydroxylaminobenzene + Paramethasone acetate

45211. R38983
   N-Acetoxy-4-aminobiphenyl + Paramethasone <=> N-Hydroxy-4-aminobiphenyl + Paramethasone acetate

45212. R39376
   3,7-Dimethylocta-1,6-dien-3-ol + Paramethasone acetate <=> Paramethasone + Linalyl acetate